Tyrosine Biosynthesis (PW327413)

Organism: Bacteroides ovatus SD CMC 3f
Category: Metabolic
Propagated by homology from PW000806

Description:
Tyrosine is one of the amino acid used in protein synthesis. The tyrosine biosynthesis pathways is connected with the chorismate biosynthesis pathway. Chorismate biosynthesis produce the chorismate, which can further be converted to prephenate by T-protein. Combined with cofactor, NAD, prephenate has been further converted to 4-Hydroxyphenylpyruvic acid by T-protein with generated NADH and carbon dioxide. Tyrosine aminotransferase catalyzes 4-Hydroxyphenylpyruvic acid to tyrosine, and also converts glutamic acid to oxoglutaric acid. Tyrosine will be further catalyzed into various molecules such as 2-iminoacetate, p-Cresol, 5'Deoxyadenosine and L-Methionine; or it will be exported from cell via the lysine exporter.